One subsystem of Path2Models BMID000000141903, a genome-scale metabolic model of Caldicellulosiruptor lactoaceticus 6A: 16 reactions and 22 genes.
The model assigns no subsystems; reactions are grouped by the KEGG pathway of their KEGG reaction, so a group may be only a fragment of its pathway. Arrows are two-way because the pipeline did not curate directions.

1. ATP:L-aspartate 4-phosphotransferase, EC 2.7.2.4
   ATP + L-aspartate(1-) ⇌ 4-phosphonato-L-aspartic acid(2-) + ADP  (intracellular)
   Genes: Calla_1594 or MetaCyc_GHP3_1628_MONOMER

2. L-Aspartate-4-semialdehyde:NADP+ oxidoreductase (phosphorylating), EC 1.2.1.11
   H(+) + 4-phosphonato-L-aspartic acid(2-) + NADPH ⇌ L-aspartate 4-semialdehyde + NADP(+) + phosphate  (intracellular)
   Genes: Calla_0546 or MetaCyc_GHP3_558_MONOMER

3. L-Homoserine:NAD+ oxidoreductase, EC 1.1.1.3
   H(+) + NADH(2-) + L-aspartate 4-semialdehyde ⇌ L-homoserine zwitterion + NAD(+)  (intracellular)
   Genes: Calla_1592

4. L-homoserine:NADP+ oxidoreductase, EC 1.1.1.3
   H(+) + L-aspartate 4-semialdehyde + NADPH ⇌ L-homoserine zwitterion + NADP(+)  (intracellular)
   Genes: Calla_1592 or MetaCyc_GHP3_1626_MONOMER

5. 2,3,4,5-Tetrahydrodipicolinate:NADP+ oxidoreductase, EC 1.3.1.26
   H(+) + NADPH + (S)-2,3-dihydrodipicolinate ⇌ (S)-2,3,4,5-tetrahydrodipicolinate(2-) + NADP(+)  (intracellular)
   Genes: Calla_0544

6. LL-2,6-diaminoheptanedioate:2-oxoglutarate aminotransferase, EC 2.6.1.83
   H(+) + H2O + (S)-2,3,4,5-tetrahydrodipicolinate(2-) + L-glutamate ⇌ 2-oxoglutarate + (2S,6S)-2,6-diaminopimelic acid dizwitterion  (intracellular)
   Genes: Calla_1798

7. N-Succinyl-LL-2,6-diaminoheptanedioate amidohydrolase, EC 3.5.1.18
   succinate(2-) + (2S,6S)-2,6-diaminopimelic acid dizwitterion ⇌ N-(3-carboxylatopropionyl)-LL-2,6-diaminopimelate(2-) + H2O  (intracellular)
   Genes: Calla_0220

8. N-Succinyl-L-2,6-diaminoheptanedioate:2-oxoglutarate amino-transferase, EC 2.6.1.17
   L-2-succinylamino-6-oxoheptanedioate(3-) + L-glutamate ⇌ N-(3-carboxylatopropionyl)-LL-2,6-diaminopimelate(2-) + 2-oxoglutarate  (intracellular)
   Genes: Calla_1496 or MetaCyc_GHP3_1529_MONOMER

9. LL-2,6-Diaminoheptanedioate 2-epimerase, EC 5.1.1.7
   (2S,6S)-2,6-diaminopimelic acid dizwitterion ⇌ meso-2,6-diaminopimelic acid dizwitterion  (intracellular)
   Genes: Calla_1891 or MetaCyc_GHP3_1930_MONOMER

10. meso-2,6-diaminoheptanedioate carboxy-lyase (L-lysine-forming), EC 4.1.1.20
   H(+) + meso-2,6-diaminopimelic acid dizwitterion ⇌ CO(2) + L-lysinium(1+)  (intracellular)
   Genes: Calla_1324 or MetaCyc_GHP3_1357_MONOMER

11. UDP-N-acetylmuramoyl-L-alanyl-D-glutamate:(L)-meso-2,6-diaminoheptanedioate gamma-ligase (ADP-forming), EC 6.3.2.13
   H(+) + UDP-N-acetylmuramoyl-L-alanyl-D-gamma-glutamyl-meso-2,6-diaminoheptanedioate(4-) + ADP + phosphate ⇌ ATP + meso-2,6-diaminopimelic acid dizwitterion + UDP-N-acetylmuramoyl-L-alanyl-D-glutamate(4-)  (intracellular)
   Genes: Calla_1342 or MetaCyc_GHP3_1375_MONOMER

12. 2,3,4,5-Tetrahydrodipicolinate:NAD+ oxidoreductase, EC 1.3.1.26
   H(+) + NADH(2-) + (S)-2,3-dihydrodipicolinate ⇌ (S)-2,3,4,5-tetrahydrodipicolinate(2-) + NAD(+)  (intracellular)
   Genes: Calla_0544

13. R04336, EC 3.5.99.-
   H(+) + H2O + (S)-2,3,4,5-tetrahydrodipicolinate(2-) ⇌ (S)-2-amino-6-oxopimelate  (intracellular)

14. L-aspartate-4-semialdehyde hydro-lyase [adding pyruvate and cyclizing; (2S,4S)-4-hydroxy-2,3,4,5-tetrahydrodipicolinate-forming], EC 4.3.3.-, 4.3.3.7
   pyruvate + L-aspartate 4-semialdehyde ⇌ H(+) + H2O + (4S)-4-hydroxy-2,3,4,5-tetrahydro-(2S)-dipicolinate  (intracellular)
   Genes: Calla_0545 or MetaCyc_GHP3_557_MONOMER

15. UDP-N-acetylmuramoyl-L-alanyl-D-glutamyl-meso-2,6-diaminoheptanedioate:D-alanyl-D-alanine ligase(ADP-forming), EC 6.3.2.10, 6.3.2.15
   H(+) + UDP-N-acetylmuramoyl-L-alanyl-D-glutamyl-6-carboxy-L-lysyl-D-alanyl-D-alanine + ADP + phosphate ⇌ UDP-N-acetylmuramoyl-L-alanyl-D-gamma-glutamyl-meso-2,6-diaminoheptanedioate(4-) + ATP + D-alanyl-D-alanine  (intracellular)
   Genes: Calla_1341 or MetaCyc_GHP3_1374_MONOMER

16. 2-Hydroxybutane-1,2,4-tricarboxylate hydro-lyase, EC 4.2.1.114, 4.2.1.36, 4.2.1.79
   H2O + but-1-ene-1,2,4-tricarboxylate ⇌ (2R)-homocitrate  (intracellular)
   Genes: Calla_1184

Subsystem: Lysine biosynthesis